One subsystem of 1382925.3 (emmamglass/PATHGENN), a genome-scale metabolic model of Helicobacter pylori oki673: 7 reactions and 8 genes.
The model file names no subsystems; reactions are grouped by the subsystem or pathway that their identifiers have in BiGG, VMH, KEGG or MetaCyc, so a group may be only a fragment of its pathway.
Gene identifiers with a prefix, such as lok:Loa_02491, appear to be sequence matches in KEGG and can belong to other species.

reaction | equation | compartment | EC | gene rule | PMID
ATP:propanoate adenyltransferase | Propionate + ATP -> Propionyladenylate + PPi | cytosol | 6.2.1.1, 6.2.1.17 | lok:Loa_02491 | -
Propionyladenylate:Coa Propionyltransferase | CoA + Propionyladenylate <-> AMP + H+ + Propionyl-CoA | cytosol | 6.2.1.1, 6.2.1.17 | lok:Loa_02491 | -
2-oxobutanoate:ferredoxin 2-oxidoreductase (CoA-propanoylating) | 2-Oxobutyrate + CoA + 2 Oxidizedferredoxin <-> CO2 + H+ + Propionyl-CoA + 2 Reducedferredoxin | cytosol | 1.2.7.1, 1.2.7.2 | hpyg:HPOKI673_05505 or hpye:HPOKI154_05525 or hhp:HPSH112_05500 or hpyg:HPOKI673_05515 | -
PTAALT-RXN | Phosphate + Propionyl-CoA <-> CoA + Propionyl phosphate | cytosol | 2.3.1.-, 2.3.1.222, 2.3.1.8 | hpyg:HPOKI673_04595 | -
ATP:propanoate phosphotransferase | ATP + Propionate <-> Propionyl phosphate + ADP | cytosol | 2.7.2.1, 2.7.2.15 | hpyg:HPOKI673_04590 | -
2-Methylisocitrate Dehydratase | cis-2-Methylaconitate + H2O <-> Methylisocitrate | cytosol | 4.2.1.99 | hpye:HPOKI154_03965 | -
Acetoacetyl-CoA:acetate CoA-transferase | Acetate + Acetoacetyl-CoA -> Acetyl-CoA + Acetoacetate | cytosol | 2.8.3.-, 2.8.3.8 | - | -

Subsystem: Propanoate metabolism